Pathway: Microbial metabolism in diverse environments - Synechococcus sp. JA-3-3Ab
KEGG pathway cya01120
Organism: Synechococcus sp. JA-3-3Ab (Prokaryotes > Bacteria > Cyanobacteriota > Synechococcus)
Genes are placed on KEGG's reference pathway by orthology. The organism may not use every step.
Class: Pathway map

Reductive pentose phosphate cycle (Calvin cycle) (module M00165, complete in this genome)
(1) CO2 + D-Ribulose 1,5-bisphosphate <=> 3-Phospho-D-glycerate. D-Ribulose 1,5-bisphosphate + CO2 + H2O <=> 2 3-Phospho-D-glycerate (R00024, EC 4.1.1.39). Catalysed by ribulose-bisphosphate carboxylase large chain: cbbL (CYA_1194); ribulose-bisphosphate carboxylase small chain: cbbS (CYA_1196).
(2) 3-Phospho-D-glycerate <=> 3-Phospho-D-glyceroyl phosphate. ATP + 3-Phospho-D-glycerate <=> ADP + 3-Phospho-D-glyceroyl phosphate (R01512, EC 2.7.2.3). Catalysed by phosphoglycerate kinase: pgk (CYA_0315).
(3) 3-Phospho-D-glyceroyl phosphate <=> D-Glyceraldehyde 3-phosphate. D-Glyceraldehyde 3-phosphate + Orthophosphate + NAD+ <=> 3-Phospho-D-glyceroyl phosphate + NADH + H+ (R01061, EC 1.2.1.12, 1.2.1.59). Catalysed by glyceraldehyde 3-phosphate dehydrogenase (phosphorylating): gap-1 (CYA_0020); glyceraldehyde-3-phosphate dehydrogenase (NAD(P)+) (phosphorylating): gap-2 (CYA_0325). Alternatively: D-Glyceraldehyde 3-phosphate + Orthophosphate + NADP+ <=> 3-Phospho-D-glyceroyl phosphate + NADPH + H+ (R01063, EC 1.2.1.59). Catalysed by glyceraldehyde-3-phosphate dehydrogenase (NAD(P)+) (phosphorylating): gap-2.
(4) D-Glyceraldehyde 3-phosphate <=> Glycerone phosphate (R01015, EC 5.3.1.1). Catalysed by triosephosphate isomerase (TIM): tpiA (CYA_0398).
(5) D-Glyceraldehyde 3-phosphate + Glycerone phosphate <=> D-Fructose 1,6-bisphosphate. D-Fructose 1,6-bisphosphate <=> Glycerone phosphate + D-Glyceraldehyde 3-phosphate (R01068, EC 4.1.2.13). Catalysed by fructose-bisphosphate aldolase, class II: fba (CYA_1500).
(6) D-Fructose 1,6-bisphosphate <=> D-Fructose 6-phosphate. D-Fructose 1,6-bisphosphate + H2O <=> D-Fructose 6-phosphate + Orthophosphate (R00762, EC 3.1.3.11). Catalysed by fructose-1,6-bisphosphatase I: fbp (CYA_1698); fructose-1,6-bisphosphatase II / sedoheptulose-1,7-bisphosphatase: glpX (CYA_0542).
(7) D-Fructose 6-phosphate + D-Glyceraldehyde 3-phosphate <=> D-Erythrose 4-phosphate + D-Xylulose 5-phosphate (R01067, EC 2.2.1.1). Catalysed by transketolase: tkt (CYA_2346).
(8) D-Erythrose 4-phosphate + Glycerone phosphate <=> Sedoheptulose 1,7-bisphosphate. Sedoheptulose 1,7-bisphosphate <=> Glycerone phosphate + D-Erythrose 4-phosphate (R01829, EC 4.1.2.13). Catalysed by fructose-bisphosphate aldolase, class II: fba.
(9) From the product of step 7: D-Erythrose 4-phosphate + D-Fructose 6-phosphate <=> Sedoheptulose 7-phosphate + D-Glyceraldehyde 3-phosphate. Sedoheptulose 7-phosphate + D-Glyceraldehyde 3-phosphate <=> D-Erythrose 4-phosphate + D-Fructose 6-phosphate (R08575, EC 2.2.1.2). Catalysed by transaldolase: tal (CYA_0725).
(10) From the product of step 8: Sedoheptulose 1,7-bisphosphate <=> Sedoheptulose 7-phosphate. Sedoheptulose 1,7-bisphosphate + H2O <=> Sedoheptulose 7-phosphate + Orthophosphate (R01845, EC 3.1.3.11, 3.1.3.37). Catalysed by fructose-1,6-bisphosphatase II / sedoheptulose-1,7-bisphosphatase: glpX.
(11) Sedoheptulose 7-phosphate + D-Glyceraldehyde 3-phosphate <=> D-Ribose 5-phosphate + D-Xylulose 5-phosphate (R01641, EC 2.2.1.1). Catalysed by transketolase: tkt.
(12) D-Ribose 5-phosphate <=> D-Ribulose 5-phosphate (R01056, EC 5.3.1.6). Catalysed by ribose 5-phosphate isomerase A: rpiA (CYA_2325).
(13) From the product of step 11: D-Xylulose 5-phosphate <=> D-Ribulose 5-phosphate. D-Ribulose 5-phosphate <=> D-Xylulose 5-phosphate (R01529, EC 5.1.3.1). Catalysed by ribulose-phosphate 3-epimerase: rpe (CYA_0084).
(14) D-Ribulose 5-phosphate <=> D-Ribulose 1,5-bisphosphate. ATP + D-Ribulose 5-phosphate <=> ADP + D-Ribulose 1,5-bisphosphate (R01523, EC 2.7.1.19). Catalysed by phosphoribulokinase: prk (CYA_1258).

Pentose phosphate pathway (Pentose phosphate cycle) (module M00004, complete in this genome)
(1) beta-D-Glucose 6-phosphate <=> D-Glucono-1,5-lactone 6-phosphate. beta-D-Glucose 6-phosphate + NADP+ <=> D-Glucono-1,5-lactone 6-phosphate + NADPH + H+ (R02736, EC 1.1.1.363, 1.1.1.49). Catalysed by glucose-6-phosphate 1-dehydrogenase: zwf (CYA_1699). Alternatively: beta-D-Glucose 6-phosphate + NAD+ <=> D-Glucono-1,5-lactone 6-phosphate + NADH + H+ (R10907, EC 1.1.1.363). Catalysed by glucose-6-phosphate 1-dehydrogenase: zwf.
(2) D-Glucono-1,5-lactone 6-phosphate <=> 6-Phospho-D-gluconate. D-Glucono-1,5-lactone 6-phosphate + H2O <=> 6-Phospho-D-gluconate (R02035, EC 3.1.1.31). Catalysed by 6-phosphogluconolactonase: pgl (CYA_1259).
(3) 6-Phospho-D-gluconate <=> D-Ribulose 5-phosphate. 6-Phospho-D-gluconate + NADP+ <=> D-Ribulose 5-phosphate + CO2 + NADPH + H+ (R01528, EC 1.1.1.44). Catalysed by 6-phosphogluconate dehydrogenase: gnd (CYA_0947). Alternatively: 6-Phospho-D-gluconate + NAD+ <=> D-Ribulose 5-phosphate + CO2 + NADH + H+ (R10221, EC 1.1.1.343). Catalysed by 6-phosphogluconate dehydrogenase: gnd.
(4) D-Ribulose 5-phosphate <=> D-Xylulose 5-phosphate. Reaction R01529 (rpe), as in step 13 of module M00165.
(5) From the product of step 3: D-Ribulose 5-phosphate <=> D-Ribose 5-phosphate. Reaction R01056 (rpiA), as in step 12 of module M00165.
(6) D-Ribose 5-phosphate + D-Xylulose 5-phosphate <=> Sedoheptulose 7-phosphate + D-Glyceraldehyde 3-phosphate. Reaction R01641 (tkt), as in step 11 of module M00165.
(7) Sedoheptulose 7-phosphate + D-Glyceraldehyde 3-phosphate <=> D-Erythrose 4-phosphate + D-Fructose 6-phosphate. Reaction R08575 (tal), as in step 9 of module M00165.
(8) D-Erythrose 4-phosphate + D-Xylulose 5-phosphate <=> D-Fructose 6-phosphate + D-Glyceraldehyde 3-phosphate. Reaction R01067 (tkt), as in step 7 of module M00165.
(9) D-Fructose 6-phosphate <=> alpha-D-Glucose 6-phosphate. alpha-D-Glucose 6-phosphate <=> D-Fructose 6-phosphate (R13199, EC 5.3.1.9). Catalysed by glucose-6-phosphate isomerase: pgi (CYA_0387).
(10) alpha-D-Glucose 6-phosphate <=> beta-D-Glucose 6-phosphate (R02739, EC 5.3.1.9). Catalysed by glucose-6-phosphate isomerase: pgi.

Assimilatory sulfate reduction, sulfate => H2S (module M00176, complete in this genome)
(1) Sulfate <=> Adenylyl sulfate. ATP + Sulfate <=> Diphosphate + Adenylyl sulfate (R00529, EC 2.7.7.4). Catalysed by sulfate adenylyltransferase: sat (CYA_1559).
(2) Adenylyl sulfate <=> 3'-Phosphoadenylyl sulfate. ATP + Adenylyl sulfate <=> ADP + 3'-Phosphoadenylyl sulfate (R00509, EC 2.7.1.25). Catalysed by adenylylsulfate kinase: cysC (CYA_1535).
(3) 3'-Phosphoadenylyl sulfate <=> Sulfite. Thioredoxin + 3'-Phosphoadenylyl sulfate <=> Thioredoxin disulfide + Sulfite + Adenosine 3',5'-bisphosphate (R02021, EC 1.8.4.8). Catalysed by phosphoadenosine phosphosulfate reductase: cysH (CYA_1123).
(4) Sulfite <=> Hydrogen sulfide. Hydrogen sulfide + 6 Oxidized ferredoxin + 3 H2O <=> Sulfite + 6 Reduced ferredoxin + 6 H+ (R00859, EC 1.8.7.1). Catalysed by sulfite reductase (ferredoxin): sir (CYA_0952).

Assimilatory nitrate reduction, nitrate => ammonia (module M00531, complete in this genome)
(1) Nitrate <=> Nitrite. Nitrite + H2O + 2 Oxidized ferredoxin <=> Nitrate + 2 Reduced ferredoxin (R00791, EC 1.7.7.2). Catalysed by ferredoxin-nitrate reductase: narB (CYA_0619).
(2) Nitrite <=> Ammonia. Ammonia + 2 H2O + 6 Oxidized ferredoxin <=> Nitrite + 6 Reduced ferredoxin + 6 H+ (R00790, EC 1.7.7.1). Catalysed by ferredoxin-nitrite reductase: nirA (CYA_0612).

Further reactions
- Acetyl-CoA <=> Malonyl-CoA. ATP + Acetyl-CoA + HCO3- <=> ADP + Orthophosphate + Malonyl-CoA (R00742, EC 6.4.1.2). Catalysed by acetyl-CoA carboxylase, biotin carboxylase subunit: accC (CYA_0852); acetyl-CoA carboxylase carboxyl transferase subunit alpha: accA (CYA_2152); acetyl-CoA carboxylase carboxyl transferase subunit beta: accD (CYA_2104); acetyl-CoA carboxylase biotin carboxyl carrier protein: accB (CYA_1271).
- Succinate <=> Fumarate. Quinone + Succinate <=> Hydroquinone + Fumarate (R02164, EC 1.3.5.1). Catalysed by succinate dehydrogenase flavoprotein subunit: CYA_0688.
- Fumarate <=> (S)-Malate. (S)-Malate <=> Fumarate + H2O (R01082, EC 4.2.1.2). Catalysed by fumarate hydratase, class II: CYA_2142.
- Acetaldehyde <=> Acetyl-CoA. Acetaldehyde + CoA + NAD+ <=> Acetyl-CoA + NADH + H+ (R00228, EC 1.2.1.10). Catalysed by acetaldehyde dehydrogenase / alcohol dehydrogenase: adhE (CYA_0473).
- Pyruvate <=> Phosphoenolpyruvate. ATP + Pyruvate + H2O <=> AMP + Phosphoenolpyruvate + Orthophosphate (R00199, EC 2.7.9.2). Catalysed by pyruvate, water dikinase: ppsA (CYA_0741).
- Phosphoenolpyruvate <=> Oxaloacetate. Orthophosphate + Oxaloacetate <=> H2O + Phosphoenolpyruvate + CO2 (R00345, EC 4.1.1.31). Catalysed by phosphoenolpyruvate carboxylase: ppc (CYA_0838).
- Isocitrate <=> cis-Aconitate. Isocitrate <=> cis-Aconitate + H2O (R01900, EC 4.2.1.3). Catalysed by aconitate hydratase 2 / 2-methylisocitrate dehydratase: acnB (CYA_1444).
- cis-Aconitate <=> Citrate. Citrate <=> cis-Aconitate + H2O (R01325, EC 4.2.1.3). Catalysed by aconitate hydratase 2 / 2-methylisocitrate dehydratase: acnB.
- Oxaloacetate + Acetyl-CoA <=> Citrate. Citrate + CoA <=> Acetyl-CoA + H2O + Oxaloacetate (R00351, EC 2.3.3.1, 2.3.3.5). Catalysed by citrate synthase: CYA_1739.
- Glycine <=> L-Serine. 5,10-Methylenetetrahydrofolate + Glycine + H2O <=> Tetrahydrofolate + L-Serine (R00945, EC 2.1.2.1). Catalysed by glycine hydroxymethyltransferase: glyA (CYA_2015).
- D-Glycerate <=> 2-Phospho-D-glycerate. D-Glycerate + ATP <=> 2-Phospho-D-glycerate + ADP (R08572, EC 2.7.1.165). Catalysed by glycerate 2-kinase: CYA_1417.
- 2-Phospho-D-glycerate <=> Phosphoenolpyruvate. 2-Phospho-D-glycerate <=> Phosphoenolpyruvate + H2O (R00658, EC 4.2.1.11). Catalysed by enolase 1/2/3: eno (CYA_2554).
- Acetate <=> Acetyl phosphate. ATP + Acetate <=> ADP + Acetyl phosphate (R00315, EC 2.7.2.1). Catalysed by acetate kinase: ackA (CYA_2688).
- 10-Formyltetrahydrofolate <=> 5,10-Methenyltetrahydrofolate. 5,10-Methenyltetrahydrofolate + H2O <=> 10-Formyltetrahydrofolate + H+ (R01655, EC 3.5.4.9). Catalysed by methylenetetrahydrofolate dehydrogenase (NADP+) / methenyltetrahydrofolate cyclohydrolase: folD (CYA_1974).
- 5,10-Methenyltetrahydrofolate <=> 5,10-Methylenetetrahydrofolate. 5,10-Methylenetetrahydrofolate + NADP+ <=> 5,10-Methenyltetrahydrofolate + NADPH (R01220, EC 1.5.1.5). Catalysed by methylenetetrahydrofolate dehydrogenase (NADP+) / methenyltetrahydrofolate cyclohydrolase: folD.
- 5,10-Methylenetetrahydrofolate <=> 5-Methyltetrahydrofolate. 5-Methyltetrahydrofolate + NAD+ <=> 5,10-Methylenetetrahydrofolate + NADH + H+ (R07168, EC 1.5.1.54). Catalysed by methylenetetrahydrofolate reductase (NADH): CYA_1304.
- (2R)-O-Phospho-3-sulfolactate <=> (2R)-3-Sulfolactate. (2R)-O-Phospho-3-sulfolactate + H2O <=> (2R)-3-Sulfolactate + Orthophosphate (R05789, EC 3.1.3.71). Catalysed by 2-phosphosulfolactate phosphatase: comB (CYA_0651).
- L-Aspartate <=> 4-Phospho-L-aspartate. ATP + L-Aspartate <=> ADP + 4-Phospho-L-aspartate (R00480, EC 2.7.2.4). Catalysed by aspartate kinase: CYA_1747.
- 4-Phospho-L-aspartate <=> L-Aspartate 4-semialdehyde. L-Aspartate 4-semialdehyde + Orthophosphate + NADP+ <=> 4-Phospho-L-aspartate + NADPH + H+ (R02291, EC 1.2.1.11). Catalysed by aspartate-semialdehyde dehydrogenase: asd (CYA_1867).
- 2-Dehydro-3-deoxy-6-phospho-D-gluconate <=> Pyruvate + D-Glyceraldehyde 3-phosphate. 2-Dehydro-3-deoxy-6-phospho-D-gluconate <=> D-Glyceraldehyde 3-phosphate + Pyruvate (R05605, EC 4.1.2.14). Catalysed by 2-dehydro-3-deoxyphosphogluconate aldolase / (4S)-4-hydroxy-2-oxoglutarate aldolase: eda (CYA_1625).
- (Z)-But-2-ene-1,2,3-tricarboxylate <=> (2S,3R)-3-Hydroxybutane-1,2,3-tricarboxylate. (2S,3R)-3-Hydroxybutane-1,2,3-tricarboxylate <=> (Z)-But-2-ene-1,2,3-tricarboxylate + H2O (R04425, EC 4.2.1.99). Catalysed by aconitate hydratase 2 / 2-methylisocitrate dehydratase: acnB.
- Acetylene <=> Ethylene. Acetylene + Reduced ferredoxin + 2 H+ + ATP + H2O <=> Ethylene + Oxidized ferredoxin + ADP + Orthophosphate (R05496, EC 1.18.6.1). Catalysed by nitrogenase molybdenum-iron protein alpha chain: nifD (CYA_1823); nitrogenase iron protein NifH: nifH (CYA_1824); nitrogenase molybdenum-iron protein beta chain: nifK (CYA_1821).
- Glycolate <=> Glyoxylate. Glycolate + Oxygen <=> Glyoxylate + Hydrogen peroxide (R00475, EC 1.1.3.15). Catalysed by glycolate dehydrogenase FAD-linked subunit: glcD (CYA_2808); glycolate dehydrogenase FAD-binding subunit: CYA_0255; glycolate dehydrogenase iron-sulfur subunit: CYA_0131.
- Glycolate <=> Glyoxylate. Glycolate + Acceptor <=> Glyoxylate + Reduced acceptor (R00476, EC 1.1.99.14). Catalysed by glycolate dehydrogenase FAD-linked subunit: glcD; glycolate dehydrogenase FAD-binding subunit: CYA_0255; glycolate dehydrogenase iron-sulfur subunit: CYA_0131.
- Pyruvate <=> Phosphoenolpyruvate. ATP + Pyruvate <=> ADP + Phosphoenolpyruvate (R00200, EC 2.7.1.40). Catalysed by pyruvate kinase: CYA_1210, pyk (CYA_2206).
- Pyruvate <=> Acetyl-CoA. Pyruvate + CoA + NAD+ <=> Acetyl-CoA + CO2 + NADH + H+ (R00209, EC 1.2.1.104). Catalysed by pyruvate dehydrogenase E1 component subunit alpha: CYA_0519; pyruvate dehydrogenase E1 component subunit beta: CYA_2326; dihydrolipoyl dehydrogenase: lpdA (CYA_2059); pyruvate dehydrogenase E2 component (dihydrolipoyllysine-residue acetyltransferase): CYA_0742.
- Pyruvate <=> Acetyl-CoA. Acetyl-CoA + Formate <=> CoA + Pyruvate (R00212, EC 2.3.1.54). Catalysed by formate C-acetyltransferase: pflB (CYA_0477).
- L-Glutamate <=> L-Glutamine. 2 L-Glutamate + 2 Oxidized ferredoxin <=> L-Glutamine + 2-Oxoglutarate + 2 Reduced ferredoxin + 2 H+ (R00021, EC 1.4.7.1). Catalysed by glutamate synthase (ferredoxin): gltS (CYA_2704).
- 2-Oxoglutarate <=> Succinyl-CoA. 2-Oxoglutarate + CoA + NAD+ <=> Succinyl-CoA + CO2 + NADH + H+ (R08549, EC 1.2.1.105). Catalysed by dihydrolipoyl dehydrogenase: lpdA.
- L-Glutamate <=> L-Glutamyl-tRNA(Glu). tRNA(Glu) + L-Glutamate + ATP <=> L-Glutamyl-tRNA(Glu) + Diphosphate + AMP (R05578, EC 6.1.1.17). Catalysed by glutamyl-tRNA synthetase: gltX (CYA_2715).
- L-Glutamyl-tRNA(Glu) <=> (S)-4-Amino-5-oxopentanoate. L-Glutamyl-tRNA(Glu) + NADPH + H+ <=> (S)-4-Amino-5-oxopentanoate + tRNA(Glu) + NADP+ (R04109, EC 1.2.1.70). Catalysed by glutamyl-tRNA reductase: hemA (CYA_0543).
- (S)-4-Amino-5-oxopentanoate <=> 5-Aminolevulinate. 5-Aminolevulinate <=> (S)-4-Amino-5-oxopentanoate (R02272, EC 5.4.3.8). Catalysed by glutamate-1-semialdehyde 2,1-aminomutase: hemL (CYA_2386).
- 5-Aminolevulinate <=> Porphobilinogen. 2 5-Aminolevulinate <=> Porphobilinogen + 2 H2O (R00036, EC 4.2.1.24). Catalysed by porphobilinogen synthase: hemB (CYA_2762).
- Porphobilinogen <=> Hydroxymethylbilane. 4 Porphobilinogen + H2O <=> Hydroxymethylbilane + 4 Ammonia (R00084, EC 2.5.1.61). Catalysed by hydroxymethylbilane synthase: hemC (CYA_0243).
- Hydroxymethylbilane <=> Uroporphyrinogen III. Hydroxymethylbilane <=> Uroporphyrinogen III + H2O (R03165, EC 4.2.1.75). Catalysed by uroporphyrinogen III methyltransferase / synthase: cobA_hemD (CYA_0529).
- Uroporphyrinogen III <=> Precorrin 2. 2 S-Adenosyl-L-methionine + Uroporphyrinogen III <=> 2 S-Adenosyl-L-homocysteine + Precorrin 2 (R03194, EC 2.1.1.107). Catalysed by uroporphyrin-III C-methyltransferase: cobA (CYA_0929); uroporphyrinogen III methyltransferase / synthase: cobA_hemD.
- Isocitrate <=> 2-Oxoglutarate. Isocitrate + NAD+ <=> 2-Oxoglutarate + CO2 + NADH + H+ (R00709, EC 1.1.1.41). Catalysed by isocitrate dehydrogenase (NAD+): CYA_1467.
- 3-Phospho-D-glycerate <=> 3-Phosphonooxypyruvate. 3-Phospho-D-glycerate + NAD+ <=> 3-Phosphonooxypyruvate + NADH + H+ (R01513, EC 1.1.1.95). Catalysed by D-3-phosphoglycerate dehydrogenase / 2-oxoglutarate reductase: serA (CYA_1354).
- D-Fructose 6-phosphate <=> D-Erythrose 4-phosphate. D-Fructose 6-phosphate + Orthophosphate <=> Acetyl phosphate + D-Erythrose 4-phosphate + H2O (R00761, EC 4.1.2.22). Catalysed by xylulose-5-phosphate/fructose-6-phosphate phosphoketolase: CYA_1981.
- D-Ribose 5-phosphate <=> 5-Phospho-alpha-D-ribose 1-diphosphate. ATP + D-Ribose 5-phosphate <=> AMP + 5-Phospho-alpha-D-ribose 1-diphosphate (R01049, EC 2.7.6.1). Catalysed by ribose-phosphate pyrophosphokinase: prs (CYA_2887).
- L-Serine <=> O-Acetyl-L-serine. L-Serine + Acetyl-CoA <=> O-Acetyl-L-serine + CoA (R00586, EC 2.3.1.30). Catalysed by serine O-acetyltransferase: cysE (CYA_0556).
- Hydrogen sulfide + O-Acetyl-L-serine <=> Acetate + L-Cysteine. O-Acetyl-L-serine + Hydrogen sulfide <=> L-Cysteine + Acetate (R00897, EC 2.5.1.47). Catalysed by cysteine synthase: cysK (CYA_1702).
- L-Serine <=> 5,10-Methylenetetrahydromethanopterin. L-Serine + 5,6,7,8-Tetrahydromethanopterin <=> 5,10-Methylenetetrahydromethanopterin + Glycine + H2O (R09099, EC 2.1.2.1). Catalysed by glycine hydroxymethyltransferase: glyA.
- 2-Phospho-D-glycerate <=> 3-Phospho-D-glycerate (R01518, EC 5.4.2.12). Catalysed by 2,3-bisphosphoglycerate-independent phosphoglycerate mutase: gpmI (CYA_2123).
- alpha-D-Glucose 6-phosphate <=> beta-D-Fructose 6-phosphate (R02740, EC 5.3.1.9). Catalysed by glucose-6-phosphate isomerase: pgi.
- 4-Hydroxybenzoate <=> Phenol. 4-Hydroxybenzoate <=> Phenol + CO2 (R01238, EC 4.1.1.61). Catalysed by flavin prenyltransferase: CYA_0458.
- L-Aspartate 4-semialdehyde <=> (2S,4S)-4-Hydroxy-2,3,4,5-tetrahydrodipicolinate. L-Aspartate 4-semialdehyde + Pyruvate <=> (2S,4S)-4-Hydroxy-2,3,4,5-tetrahydrodipicolinate + H2O (R10147, EC 4.3.3.7). Catalysed by 4-hydroxy-tetrahydrodipicolinate synthase: dapA (CYA_0627).
- Urea <=> HCO3- + Ammonia. Urea + 2 H2O <=> HCO3- + 2 Ammonia (R13420, EC 3.5.1.5). Catalysed by urease subunit alpha: ureC (CYA_0603); urease subunit beta: CYA_2585.
- Ammonia <=> L-Glutamine. ATP + L-Glutamate + Ammonia <=> ADP + Orthophosphate + L-Glutamine (R00253, EC 6.3.1.2). Catalysed by glutamine synthetase: glnA (CYA_1363).
- 3'-Phosphoadenylyl sulfate <=> Adenylyl sulfate. 3'-Phosphoadenylyl sulfate + H2O <=> Adenylyl sulfate + Orthophosphate (R00508, EC 3.1.3.7). Catalysed by 3'(2'), 5'-bisphosphate nucleotidase: cysQ (CYA_2283).
- Hydrogen sulfide <=> Polysulfide. n Hydrogen sulfide + n Quinone <=> Polysulfide + n Hydroquinone (R10152, EC 1.8.5.4). Catalysed by sulfide:quinone oxidoreductase: CYA_2758.
- Nitrogen <=> Ammonia. 16 ATP + Nitrogen + 8 Reduced ferredoxin + 8 H+ + 16 H2O <=> 16 Orthophosphate + 16 ADP + 8 Oxidized ferredoxin + 2 Ammonia + Hydrogen (R05185, EC 1.18.6.1). Catalysed by nitrogenase molybdenum-iron protein alpha chain: nifD; nitrogenase iron protein NifH: nifH; nitrogenase molybdenum-iron protein beta chain: nifK.
- D-Glucose 1-phosphate <=> UDP-glucose. UTP + D-Glucose 1-phosphate <=> Diphosphate + UDP-glucose (R00289, EC 2.7.7.9). Catalysed by UTP---glucose-1-phosphate uridylyltransferase: CYA_1231.
- UDP-glucose <=> UDP-glucuronate. UDP-glucose + H2O + 2 NAD+ <=> UDP-glucuronate + 2 NADH + 2 H+ (R00286, EC 1.1.1.22). Catalysed by UDPglucose 6-dehydrogenase: CYA_0485.
- Ethanol <=> Acetaldehyde. Ethanol + NAD+ <=> Acetaldehyde + NADH + H+ (R00754, EC 1.1.1.1). Catalysed by acetaldehyde dehydrogenase / alcohol dehydrogenase: adhE.
- D-Fructose 1-phosphate <=> Glycerone phosphate. D-Fructose 1-phosphate <=> Glycerone phosphate + D-Glyceraldehyde (R02568, EC 4.1.2.13). Catalysed by fructose-bisphosphate aldolase, class II: fba.
- beta-D-Glucose <=> beta-D-Glucose 6-phosphate. ATP + beta-D-Glucose <=> ADP + beta-D-Glucose 6-phosphate (R01600, EC 2.7.1.2). Catalysed by glucokinase: glk (CYA_2134).
- alpha-D-Glucose <=> alpha-D-Glucose 6-phosphate. ATP + alpha-D-Glucose <=> ADP + alpha-D-Glucose 6-phosphate (R01786, EC 2.7.1.2). Catalysed by glucokinase: glk.
- D-Glucose 1-phosphate <=> alpha-D-Glucose 6-phosphate (R00959, EC 5.4.2.2). Catalysed by phosphoglucomutase: CYA_1969.
- Butanal <=> Butanoyl-CoA. Butanal + CoA + NAD+ <=> Butanoyl-CoA + NADH + H+ (R01172, EC 1.2.1.10). Catalysed by acetaldehyde dehydrogenase / alcohol dehydrogenase: adhE.
- Benzoyl phosphate <=> Benzoate. Benzoyl phosphate + H2O <=> Benzoate + Orthophosphate (R01421, EC 3.6.1.7). Catalysed by acylphosphatase: CYA_0361, CYA_0362.
- Pyridoxamine <=> Pyridoxal. Pyridoxamine + H2O + Oxygen <=> Pyridoxal + Ammonia + Hydrogen peroxide (R01710, EC 1.4.3.5). Catalysed by pyridoxamine 5'-phosphate oxidase: CYA_1985.
- Pyridoxine <=> Pyridoxal. Pyridoxine + Oxygen <=> Pyridoxal + Hydrogen peroxide (R01711, EC 1.4.3.5). Catalysed by pyridoxamine 5'-phosphate oxidase: CYA_1985.
- L-Homoserine <=> O-Phospho-L-homoserine. ATP + L-Homoserine <=> ADP + O-Phospho-L-homoserine (R01771, EC 2.7.1.39). Catalysed by homoserine kinase: thrB (CYA_1622).
- O-Phospho-L-homoserine <=> L-Threonine. O-Phospho-L-homoserine + H2O <=> L-Threonine + Orthophosphate (R01466, EC 4.2.3.1). Catalysed by threonine synthase: thrC-1 (CYA_0298), thrC-2 (CYA_2454).
- L-Homoserine <=> L-Aspartate 4-semialdehyde. L-Homoserine + NAD+ <=> L-Aspartate 4-semialdehyde + NADH + H+ (R01773, EC 1.1.1.3). Catalysed by homoserine dehydrogenase: hom (CYA_1100).
- L-Homoserine <=> L-Aspartate 4-semialdehyde. L-Homoserine + NADP+ <=> L-Aspartate 4-semialdehyde + NADPH + H+ (R01775, EC 1.1.1.3). Catalysed by homoserine dehydrogenase: hom.
- (S)-Lactate <=> Pyruvate. (S)-Lactate + NAD+ <=> Pyruvate + NADH + H+ (R00703, EC 1.1.1.27). Catalysed by L-lactate dehydrogenase: CYA_2670.
- LL-2,6-Diaminoheptanedioate <=> meso-2,6-Diaminoheptanedioate (R02735, EC 5.1.1.7). Catalysed by diaminopimelate epimerase: dapF (CYA_1324).
- meso-2,6-Diaminoheptanedioate <=> L-Lysine. meso-2,6-Diaminoheptanedioate <=> L-Lysine + CO2 (R00451, EC 4.1.1.20). Catalysed by diaminopimelate decarboxylase: lysA (CYA_2895).
- 2,3,4,5-Tetrahydrodipicolinate <=> (2S,4S)-4-Hydroxy-2,3,4,5-tetrahydrodipicolinate. 2,3,4,5-Tetrahydrodipicolinate + NAD+ + H2O <=> (2S,4S)-4-Hydroxy-2,3,4,5-tetrahydrodipicolinate + NADH + H+ (R04198, EC 1.17.1.8). Catalysed by 4-hydroxy-tetrahydrodipicolinate reductase: dapB (CYA_1305).
- 2,3,4,5-Tetrahydrodipicolinate <=> (2S,4S)-4-Hydroxy-2,3,4,5-tetrahydrodipicolinate. 2,3,4,5-Tetrahydrodipicolinate + NADP+ + H2O <=> (2S,4S)-4-Hydroxy-2,3,4,5-tetrahydrodipicolinate + NADPH + H+ (R04199, EC 1.17.1.8). Catalysed by 4-hydroxy-tetrahydrodipicolinate reductase: dapB.
- N-Succinyl-LL-2,6-diaminoheptanedioate <=> N-Succinyl-2-L-amino-6-oxoheptanedioate. N-Succinyl-LL-2,6-diaminoheptanedioate + 2-Oxoglutarate <=> N-Succinyl-2-L-amino-6-oxoheptanedioate + L-Glutamate (R04475, EC 2.6.1.17). Catalysed by acetylornithine/N-succinyldiaminopimelate aminotransferase: argD (CYA_1537).
- trans-3-Chloro-2-propene-1-ol <=> trans-3-Chloroallyl aldehyde. trans-3-Chloro-2-propene-1-ol + NAD+ <=> trans-3-Chloroallyl aldehyde + NADH + H+ (R05233, EC 1.1.1.1). Catalysed by acetaldehyde dehydrogenase / alcohol dehydrogenase: adhE.
- cis-3-Chloro-2-propene-1-ol <=> cis-3-Chloroallyl aldehyde. cis-3-Chloro-2-propene-1-ol + NAD+ <=> cis-3-Chloroallyl aldehyde + NADH + H+ (R05234, EC 1.1.1.1). Catalysed by acetaldehyde dehydrogenase / alcohol dehydrogenase: adhE.
- 1-Carboxybiuret <=> Urea-1,3-dicarboxylate. 1-Carboxybiuret + H2O <=> Urea-1,3-dicarboxylate + Ammonia (R12333, EC 3.5.1.131). Catalysed by 1-carboxybiuret hydrolase: CYA_2100.
- Biuret <=> Urea-1-carboxylate. Biuret + H2O <=> Urea-1-carboxylate + Ammonia (R05563, EC 3.5.1.84). Catalysed by biuret amidohydrolase: CYA_1918.
- 1-Hydroxymethylnaphthalene <=> 1-Naphthaldehyde. 1-Hydroxymethylnaphthalene + NAD+ <=> 1-Naphthaldehyde + NADH + H+ (R06917, EC 1.1.1.1). Catalysed by acetaldehyde dehydrogenase / alcohol dehydrogenase: adhE.
- (2-Naphthyl)methanol <=> 2-Naphthaldehyde. (2-Naphthyl)methanol + NAD+ <=> 2-Naphthaldehyde + NADH + H+ (R06927, EC 1.1.1.1). Catalysed by acetaldehyde dehydrogenase / alcohol dehydrogenase: adhE.
- Methanesulfonic acid <=> Sulfite. Methanesulfonic acid + Reduced FMN + Oxygen <=> FMN + Sulfite + H2O + Formaldehyde (R10206, EC 1.14.14.34, 1.14.14.5). Catalysed by FMN reductase: CYA_0352.

Modules complete in this genome
- Pentose phosphate pathway (Pentose phosphate cycle) (M00004)
- Pentose phosphate pathway, oxidative phase, glucose-6P => ribulose-5P (M00006)
- Pentose phosphate pathway, non-oxidative phase, fructose-6P => ribose-5P (M00007)
- Assimilatory sulfate reduction, sulfate => H2S (M00176)
- Assimilatory nitrate reduction, nitrate => ammonia (M00531)
- Reductive pentose phosphate cycle (Calvin cycle) (M00165)
- Nitrogen fixation, nitrogen => ammonia (M00175)

Related pathways
- Glycolysis / Gluconeogenesis; Citrate cycle (TCA cycle); Pentose phosphate pathway; Fructose and mannose metabolism; Purine metabolism; Glycine, serine and threonine metabolism; Lysine biosynthesis; Tyrosine metabolism; Phenylalanine metabolism; Inositol phosphate metabolism; Pyruvate metabolism; Chloroalkane and chloroalkene degradation; Naphthalene degradation; Aminobenzoate degradation; Glyoxylate and dicarboxylate metabolism; Methane metabolism; Carbon fixation by Calvin cycle; Other carbon fixation pathways; Vitamin B6 metabolism; Nicotinate and nicotinamide metabolism; Atrazine degradation; Nitrogen metabolism; Sulfur metabolism
